SRR9222241.asm1 (Gibbons-Lab/2021_microbiome_course_data): Glyoxylate and dicarboxylate metabolism
Organism: an organism or community that the file does not name
6 reactions and 7 genes.
The model file names no subsystems; reactions are grouped by the subsystem or pathway that their identifiers have in BiGG, VMH, KEGG or MetaCyc, so a group may be only a fragment of its pathway.

- 4 Hydroxy 2 oxoglutarate <=> Glyoxylate + Pyruvate in the cytosol. 2-dehydro-3-deoxy-phosphogluconate aldolase (EC 4.1.3.16, 4.1.3.42), encoded by k79_94_53.
- Glyoxylate + H2O + NAD+ => 2 H+ + NADH + Oxalate in the cytosol. Glyoxylate oxidase, encoded by k79_109_55 or k79_113_80.
- Glyoxylate + L-Serine <=> Glycine + Hydroxypyruvate in the cytosol. Serine-glyoxilate aminotransferase (EC 2.6.1.45), encoded by k79_31_85.
- Glycine + H2O + O2 => Glyoxylate + Hydrogen peroxide + Ammonium in the cytosol. Glycine oxidase (EC 1.4.3.19, 1.4.3.3), encoded by k79_40_15.
- (R)-3-Hydroxybutyryl-CoA <=> Crotonoyl-CoA + H2O in the cytosol. (3R)-3-Hydroxybutanoyl-CoA hydro-lyase (EC 4.2.1.55), encoded by k79_94_44.
- 2-Hydroxy-3-oxopropanoate + H+ + NADPH => (R)-Glycerate + NADP+ in the cytosol. Tartronate semialdehyde reductase (NADP), encoded by k79_92_70.

Genes: k79_94_53, k79_109_55, k79_113_80, k79_40_15, k79_94_44, k79_31_85, k79_92_70